One subsystem of AGORA2 Escherichia coli KTE1, a genome-scale metabolic model of Escherichia coli KTE1, version 2.01: 15 reactions and 22 genes.

1. 4-amino-5-hydroxymethyl-2-methylpyrimidine synthetase
   5-amino-1-(5-phospho-D-ribosyl)imidazole + Water => 4-Amino-5-hydroxymethyl-2-methylpyrimidine + glycolaldehyde + 0.5 O2 + hydrogenphosphate  (cytosol)
   Genes: WAS_RS10510

2. hydroxymethylpyrimidine kinase (ATP), EC 2.7.1.49
   4-Amino-5-hydroxymethyl-2-methylpyrimidine + ATP => 4-Amino-2-methyl-5-phosphomethylpyrimidine + ADP + proton  (cytosol)
   Genes: WAS_RS20265

3. phosphomethylpyrimidine kinase, EC 2.7.4.7
   4-Amino-2-methyl-5-phosphomethylpyrimidine + ATP => 2-Methyl-4-amino-5-hydroxymethylpyrimidine diphosphate + ADP  (cytosol)
   Genes: 1169315.3.3123_18.peg

4. thiamine-phosphate diphosphorylase, EC 2.5.1.3
   2-Methyl-4-amino-5-hydroxymethylpyrimidine diphosphate + 4-Methyl-5-(2-phosphoethyl)-thiazole + proton => Diphosphate + Thiamin monophosphate  (cytosol)
   Genes: WAS_RS10515

5. Thiamin Phosphatase, EC 3.1.3.1, 3.1.3.100, 3.1.3.2
   Water + Thiamin monophosphate => hydrogenphosphate + Thiamin  (cytosol)
   Genes: WP_001309561.1

6. thiamine kinase, EC 2.7.1.89
   ATP + Thiamin => ADP + proton + Thiamin monophosphate  (cytosol)
   Genes: WP_001116587.1 or WAS_RS01420

7. thiamine-phosphate kinase, EC 2.7.4.16
   ATP + Thiamin monophosphate => ADP + Thiamine diphosphate  (cytosol)
   Genes: WAS_RS05290 or WP_000742099.1

8. Thiamine-phosphate diphosphorylase
   2-Methyl-4-amino-5-hydroxymethylpyrimidine diphosphate + 4-Methyl-5-[2-(phosphonooxy)ethyl]-1,3-thiazole-2-carboxylate + 2 proton <=> Carbon dioxide + Diphosphate + Thiamin monophosphate  (cytosol)
   Genes: 1169315.3.5194_5.peg

9. thiaminase, EC 3.5.99.2
   Water + Thiamin => 4-Amino-5-hydroxymethyl-2-methylpyrimidine + 4-Methyl-5-(2-hydroxyethyl)-thiazole + proton  (cytosol)
   Genes: WAS_RS03745 or WP_001237072.1

10. hydroxyethylthiazole kinase, EC 2.7.1.50
   4-Methyl-5-(2-hydroxyethyl)-thiazole + ATP => 4-Methyl-5-(2-phosphoethyl)-thiazole + ADP + proton  (cytosol)
   Genes: WAS_RS20260 or WP_001195596.1

11. 4-amino-2-methyl-5-phosphomethylpyrimidine synthetase
   5-amino-1-(5-phospho-D-ribosyl)imidazole + Water + Nicotinamide adenine dinucleotide => 4-Amino-2-methyl-5-phosphomethylpyrimidine + 2 Formate + 3 proton + Nicotinamide adenine dinucleotide - reduced  (cytosol)

12. 4-amino-2-methyl-5-phosphomethylpyrimidine synthetase
   5-amino-1-(5-phospho-D-ribosyl)imidazole + S-Adenosyl-L-methionine => 4-Amino-2-methyl-5-phosphomethylpyrimidine + carbon monoxide + 5-Deoxyadenosine + Formate + 2 proton + L-methionine  (cytosol)
   Genes: 1169315.3.5195_16.peg

13. tRNA uracil 4-sulfurtransferase
   Adenylyl-[ThiS protein] + S-sulfanylcysteine-[IscS protein] + Nicotinamide adenine dinucleotide phosphate - reduced <=> AMP + HS-[IscS protein] + Nicotinamide adenine dinucleotide phosphate + Thiocarboxy-[ThiS protein]  (cytosol)
   Genes: 1169315.3.1134_15.peg

14. Thiazole synthase
   1-deoxy-D-xylulose 5-phosphate + Iminoglycine + Thiocarboxy-[ThiS protein] <=> 2-[(2R,5Z)-2-Carboxy-4-methylthiazol-5(2H)-ylidene]ethyl phosphate + 2 Water + proton + [ThiS protein]  (cytosol)
   Genes: 1169315.3.5191.peg

15. thiazole phosphate synthesis
   ATP + L-cysteine + 1-deoxy-D-xylulose 5-phosphate + L-tyrosine => 4-Hydroxy-benzyl alcohol + 4-Methyl-5-(2-phosphoethyl)-thiazole + L-alanine + AMP + Carbon dioxide + Water + proton + Diphosphate  (cytosol)
   Genes: WAS_RS10530 and unknown gene and WAS_RS10520 and unknown gene and WP_000144587.1 and (WAS_RS10525 or WP_001166230.1)

Genes: WAS_RS10510, 1169315.3.5195_16.peg, 1169315.3.5191.peg, WAS_RS20260, WP_001195596.1, WAS_RS20265, 1169315.3.3123_18.peg, 1169315.3.1134_15.peg, WP_001309561.1, WAS_RS10530, WAS_RS10520, WP_000144587.1, WAS_RS10525, WP_001166230.1, WP_001116587.1, WAS_RS01420, WAS_RS03745, WP_001237072.1, WAS_RS05290, WP_000742099.1, WAS_RS10515, 1169315.3.5194_5.peg

Subsystem: Thiamine metabolism